Cardiolipin Biosynthesis CL(14:0/14:1(9Z)/15:1(11Z)/25:1(11Z)) (SMP0007663, PW008521)

Organism: Saccharomyces cerevisiae
Category: Metabolic

Description
The biosynthesis of cardiolipin (CL) begins in the endoplasmic reticulum. Glycerone phosphate interacts with an NADPH resulting in the release of NADP and glycerol 3-phosphate. Glycerol 3-phosphate reacts with glycerol-3-phosphate O-acyltransferase resulting in the release of 1-acyl-sn-glycerol 3-phosphate (lysophosphatidic acid or LysoPA). The resulting compound reacts with an acyl-CoA via lysophosphatidate acyltransferase, resulting in the release of a phosphatidic acid (PA or 1,2-diacyl-sn-glycerol 3-phosphate). Phosphatidic acid is transported to the mitochondrial outer membrane. Once in, it gets transported into the mitochondrial inner membrane. The phosphatidic acid reacts with cytidine triphosphate through a phosphatidate cytidyltransferase resulting in the release of a CDP-diacylglycerol (CDP-DG). The resulting compound reacts with a glycerol 3-phosphate through a CDP-diacylglycerol-glycerol-3-phosphate 3-phosphatidyltransferase resulting in the release of cytidine monophosphate and phosphatidylglycerophosphate (PGP). PGP reacts with phosphatidylglycerophosphatase GEP4 resulting in the release of phosphatidylglycerol (PG). PG reacts with a CDP-DG through a cardiolipin synthase resulting in the release of CL and cytidine monophosphate. Cardiolipin remodelling begins with the removal of an acyl chain to form 1-monolysocardiolipin (1-MLCL) via the lipase Cld1p. This is followed by the enzyme Taz1p transferring an acyl chain from a phospholipid (e.g. phosphatidylcholine) to reform cardiolipin.

Reactions and transport
1. Hydrogen Ion + Glycerone phosphate + NADPH => NADP + Glycerol 3-phosphate
2. (2E)-Hexadecenoyl-CoA + Glycerol 3-phosphate => Coenzyme A + 1-palmitoylglycerol 3-phosphate; catalyst: Glycerol-3-phosphate O-acyltransferase (GPT2, SCT1)
3. Palmityl-CoA + 1-palmitoylglycerol 3-phosphate => Coenzyme A + PA(14:0/14:1(9Z)); catalyst: oleoyl-CoA: lysophosphatidate acyltransferase (LOA1, ALE1, TGL4, SLC1, TGL5)
4. Transport: PA(14:0/14:1(9Z)) [Mitochondrial Outer Membrane] => PA(14:0/14:1(9Z)) [Inner Membrane]; transporter: Ups1/Mdm35p heterodimer (UPS1, MDM35)
5. Transport: PA(14:0/14:1(9Z)) [Endoplasmic Reticulum] => PA(14:0/14:1(9Z)) [Mitochondrial Outer Membrane]; transporter: ERMES COMPLEX (MMM1, MDM12, MDM10, MDM34)
6. PA(14:0/14:1(9Z)) + Cytidine triphosphate + Hydrogen Ion => CDP-DG(14:0/14:1(9Z)) + Pyrophosphate; catalyst: Phosphatidate cytidylyltransferase (CDS1, TAM41); EC 2.7.7.41
7. CDP-DG(14:0/14:1(9Z)) + Glycerol 3-phosphate => Cytidine monophosphate + PGP(16:0/16:0) + Hydrogen Ion; catalyst: CDP-diacylglycerol--glycerol-3-phosphate 3-phosphatidyltransferase (PGS1); EC 2.7.8.5
8. Water + PGP(16:0/16:0) => PG(16:0/16:0) + Phosphate; catalyst: Phosphatidylglycerophosphatase GEP4, mitochondrial (GEP4); EC 3.1.3.27
9. PG(16:0/16:0) + CDP-DG(15:1(11Z)/25:1(11Z)) => Cytidine monophosphate + Hydrogen Ion + CL(14:0/14:1(9Z)/15:1(11Z)/25:1(11Z)); catalyst: Cardiolipin synthase (CMP-forming) (CRD1); EC 2.7.8.41
10. CL(14:0/14:1(9Z)/15:1(11Z)/25:1(11Z)) => CL(14:0/14:1(9Z)/15:1(11Z)/25:1(11Z)) (the change is not specified)
11. CL(14:0/14:1(9Z)/15:1(11Z)/25:1(11Z)) => 1-MLCL(0:0/16:0/16:0/16:0); catalyst: lipase Cldp1 (CENPK1137D_3078)
12. 1-MLCL(0:0/16:0/16:0/16:0) => 2-MLCL(16:0/16:0/16:0/0:0)
13. 2-MLCL(16:0/16:0/16:0/0:0) => 2-MLCL(16:0/16:0/16:0/0:0) (the change is not specified)
14. 2-MLCL(16:0/16:0/16:0/0:0) => CL(14:0/14:1(9Z)/15:1(11Z)/25:1(11Z)); catalyst: transacylase Taz1p (CENPK1137D_1833)

Proteins
Glycerol-3-phosphate O-acyltransferase 2 (GPT2, P36148); Glycerol-3-phosphate O-acyltransferase 1 (SCT1, P32784); acyl-CoA:lyso-phospholipid acyltransferase (ALE1, Q08548); Probable 1-acyl-sn-glycerol-3-phosphate acyltransferase (SLC1, P33333); Lipase 4 (TGL4, P36165); Lysophosphatidic acid:oleoyl-CoA acyltransferase 1 (LOA1, Q06508); Lipase 5 (TGL5, Q12043); CDP-diacylglycerol--glycerol-3-phosphate 3-phosphatidyltransferase (PGS1, P25578); Phosphatidate cytidylyltransferase, mitochondrial (TAM41, P53230); Phosphatidylglycerophosphatase GEP4, mitochondrial (GEP4, P38812); Protein UPS1, mitochondrial (UPS1, Q05776); Mitochondrial distribution and morphology protein 34 (MDM34, P53083); Phosphatidate cytidylyltransferase (CDS1, P38221); Mitochondrial distribution and morphology protein 35 (MDM35, O60200); Maintenance of mitochondrial morphology protein 1 (MMM1, P41800); Mitochondrial distribution and morphology protein 10 (MDM10, P18409); Mitochondrial distribution and morphology protein 12 (MDM12, Q92328); Cardiolipin synthase (CMP-forming) (CRD1, Q07560); lipase Cldp1 (CENPK1137D_3078, N1P9W4); transacylase Taz1p (CENPK1137D_1833, N1NWI7)

Metabolites
(2E)-Hexadecenoyl-CoA; 1-MLCL(0:0/16:0/16:0/16:0); 1-palmitoylglycerol 3-phosphate; 2-MLCL(16:0/16:0/16:0/0:0); CDP-DG(14:0/14:1(9Z)); CDP-DG(15:1(11Z)/25:1(11Z)); CL(14:0/14:1(9Z)/15:1(11Z)/25:1(11Z)); Coenzyme A; Cytidine monophosphate; Cytidine triphosphate; Glycerol 3-phosphate; Glycerone phosphate; Hydrogen Ion; NADP; NADPH; PA(14:0/14:1(9Z)); PG(16:0/16:0); PGP(16:0/16:0); Palmityl-CoA; Phosphate; Pyrophosphate; Water